One subsystem of AGORA2 Enterococcus faecalis 5952, a genome-scale metabolic model of Enterococcus faecalis 5952, version 2.01: 5 reactions and 5 genes.

1. Hydroxymethylglutaryl CoA synthase, EC 2.3.3.10
   Coenzyme A + proton + Hydroxymethylglutaryl-CoA ⇌ Acetoacetyl-CoA + Acetyl-CoA + Water  (cytosol)
   Genes: UMY_RS15330

2. Mevalonate Kinase (ATP) Cytosol
   ATP + (R)-mevalonate → (R)-5-phosphonatomevalonate(3-) + ADP + proton  (cytosol)
   Genes: UMY_RS12665

3. Phosphomevalonate Kinase, Cytosol
   (R)-5-phosphonatomevalonate(3-) + ATP → (R)-5-Diphosphomevalonate + ADP  (cytosol)
   Genes: UMY_RS12655

4. Diphosphomevalonate Decarboxylase, Cytosol
   (R)-5-Diphosphomevalonate + ATP → ADP + Carbon dioxide + Isopentenyl diphosphate + hydrogenphosphate  (cytosol)
   Genes: UMY_RS12660

5. Isopentenyl-Diphosphate D-Isomerase, EC 5.3.3.2
   Isopentenyl diphosphate ⇌ Dimethylallyl diphosphate  (cytosol)
   Genes: UMY_RS12650

Genes: UMY_RS12660, UMY_RS15330, UMY_RS12650, UMY_RS12665, UMY_RS12655

Subsystem: Squalene and cholesterol synthesis